Arginine and proline metabolism in Streptococcus sp. 1643
Subsystem of 2576376.3 (emmamglass/PATHGENN), a genome-scale metabolic model of Streptococcus sp. 1643. It holds 17 reactions and 22 genes.
The model file names no subsystems; reactions are grouped by the subsystem or pathway that their identifiers have in BiGG, VMH, KEGG or MetaCyc, so a group may be only a fragment of its pathway.
Identifiers like fbt:D770_25305 are KEGG genes, often of other species, which seem to stand in for this genome's matching genes.

reaction | equation | compartment | EC | gene rule | PMID
4-Guanidinobutanamide amidohydrolase | 4-Guanidinobutanamide + H2O -> 4-Guanidinobutanoate + NH3 | cytosol | 3.5.1.4 | fbt:D770_25305 or lagg:B0E33_10030 or vei:Veis_0353 | -
ATP-L-glutamate 5-phosphotransferase | ATP + L-Glutamate <-> L-Glutamyl 5-phosphate + ADP | cytosol | 2.7.2.11 | stv:V470_05780 | -
Glutamate-5-Semialdehyde Dehydrogenase, Glyoxysome | NADPH + H+ + L-Glutamyl 5-phosphate -> L-Glutamate5-semialdehyde + NADP + Phosphate | cytosol | 1.2.1.41 | stv:V470_05775 | -
Urea-1-carboxylate amidohydrolase | Allophanate + H2O + 3 H+ -> 2 CO2 + 2 NH3 | cytosol | 3.5.1.54 | ndp:E2C04_14660 | -
Amino-Acid N-Acetyltransferase | Acetyl-CoA + L-Glutamate -> N-Acetyl-L-glutamate + CoA + H+ | cytosol | 2.3.1.1 | arl:AFL94_00530 or vas:GT360_16340 or pchi:PC41400_23410 or plh:VT85_21395 | -
carboxyspermidine carboxy-lyase (spermidine-forming) | (2S)-2-amino-5-[(3-aminopropyl)amino]pentanoate + H+ -> CO2 + Spermidine | cytosol | 4.1.1.-, 4.1.1.96 | sor:SOR_1015 | -
carboxynorspermidine carboxy-lyase (norspermidine-forming) | (2S)-2-amino-4-[(3-aminopropyl)amino]butanoate + H+ -> Bis(3-aminopropyl)amine + CO2 | cytosol | 4.1.1.-, 4.1.1.96 | sor:SOR_1015 | -
L-Ornithine Ammonia-Lyase (Cyclizing; L-Proline-Forming) | Ornithine -> L-Proline + NH3 | cytosol | 4.3.1.12 | car:cauri_1343 | -
1-pyrroline-5-carboxylate reductase | NADP + L-Proline <-> 1-Pyrroline-5-carboxylate + NADPH + 2 H+ | cytosol | 1.5.1.2 | fpla:A4U99_07255 or stv:V470_05770 | -
1-pyrroline-5-carboxylate reductase | NAD + L-Proline <-> NADH + 2 H+ + 1-Pyrroline-5-carboxylate | cytosol | 1.5.1.2 | fpla:A4U99_07255 or stv:V470_05770 | -
Creatinine amidohydrolase | Creatinine + H2O <-> Creatine | cytosol | 3.5.2.10 | crs:FQB35_12790 | -
HPROa | trans-4-Hydroxy-L-proline + NAD <-> 3-Hydroxy-L-1-pyrroline-5-carboxylate + NADH + 2 H+ | cytosol | 1.5.1.2 | fpla:A4U99_07255 or stv:V470_05770 | -
L-hydroxyproline dehydrogenase (NADP) | NADP + trans-4-Hydroxy-L-proline <-> NADPH + 2 H+ + 3-Hydroxy-L-1-pyrroline-5-carboxylate | cytosol | 1.5.1.2 | fpla:A4U99_07255 or stv:V470_05770 | -
ARGDC | L-Arginine + H+ <-> CO2 + Agmatine | cytosol | 4.1.1.19 | strn:SNAG_1018 | -
AGMATINE-DEIMINASE-RXN | Agmatine + H2O -> NH3 + N-Carbamoylputrescine | cytosol | 3.5.3.12 | sor:SOR_1014 | -
N-Carbamoylputrescine amidohydrolase | N-Carbamoylputrescine + H2O + 2 H+ -> CO2 + NH3 + Putrescine | cytosol | 3.5.1.53 | strn:SNAG_1013 | -
Acetyl-Coa:Putrescine N-Acetyltransferase | Putrescine + Acetyl-CoA -> N-Acetylputrescine + CoA + H+ | cytosol | 2.3.1.57 | sor:SOR_0046 or efd:EFD32_0895 or fno:Fnod_1206 or hdl:HALDL1_16270 | -

Genes: fbt:D770_25305, lagg:B0E33_10030, vei:Veis_0353, sor:SOR_0046, efd:EFD32_0895, fno:Fnod_1206, hdl:HALDL1_16270, stv:V470_05780, ndp:E2C04_14660, arl:AFL94_00530, vas:GT360_16340, pchi:PC41400_23410, plh:VT85_21395, strn:SNAG_1013, stv:V470_05775, sor:SOR_1015, car:cauri_1343, crs:FQB35_12790, sor:SOR_1014, fpla:A4U99_07255, stv:V470_05770, strn:SNAG_1018